Pathway: Taurine and hypotaurine metabolism - Rhodococcus sp. 11-3
KEGG pathway rhou00430
Organism: Rhodococcus sp. 11-3 (Prokaryotes > Bacteria > Actinomycetota > Rhodococcus)
Derived from the reference map by orthology, which does not show that the pathway is active here.
Only part of this genome's gene assignments is listed here.
Class: Metabolism > Metabolism of other amino acids

[Reactions]
Acetyl-CoA <=> Acetyl phosphate. Acetyl-CoA + Orthophosphate <=> CoA + Acetyl phosphate (R00230, EC 2.3.1.8). Catalysed by phosphate acetyltransferase: pta (KZJ41_21285).
L-Cysteate => Taurine. L-Cysteate <=> Taurine + CO2 (R01682, EC 4.1.1.15). Catalysed by glutamate decarboxylase: KZJ41_28015.
Taurine => 5-L-Glutamyl-taurine. (5-L-Glutamyl)-peptide + Taurine <=> Peptide + 5-L-Glutamyl-taurine (R01687, EC 2.3.2.2). Catalysed by gamma-glutamyltranspeptidase / glutathione hydrolase: KZJ41_02390.
3-Sulfino-L-alanine => Hypotaurine. 3-Sulfino-L-alanine <=> Hypotaurine + CO2 (R02466, EC 4.1.1.15). Catalysed by glutamate decarboxylase: KZJ41_28015.

[Modules complete in this genome]
Phosphate acetyltransferase-acetate kinase pathway, acetyl-CoA => acetate (M00579)
